One subsystem of AGORA2 Escherichia coli 97 0246, a genome-scale metabolic model of Escherichia coli 97 0246, version 2.01: 18 reactions and 30 genes.

1. 3, 4-Dihydroxyphenylethyleneglycol:NAD+ Oxidoreductase, EC 1.1.1.1
   3,4-Dihydroxymandelaldehyde + proton + Nicotinamide adenine dinucleotide - reduced <-> 3,4-Dihydroxyphenylethyleneglycol + Nicotinamide adenine dinucleotide  (cytosol)
   Genes: EC970246_RS08125 or WP_032321794.1 or EC970246_RS04795 or WP_000737358.1 or EC970246_RS20370 or EC970246_RS23515

2. 3-Hydroxyphenylacetate,NADH:oxygen oxidoreductase (3-hydroxylating), EC 1.14.13.3
   3-Hydroxyphenylacetate + proton + Nicotinamide adenine dinucleotide - reduced + O2 -> (3,4-dihydroxyphenyl)acetate + Water + Nicotinamide adenine dinucleotide  (cytosol)
   Genes: EC970246_RS12360

3. 3,4-dihydroxyphenylacetate 2,3-dioxygenase, EC 1.13.11.15
   (3,4-dihydroxyphenyl)acetate + O2 -> 5-Carboxymethyl-2-hydroxymuconate semialdehyde + proton  (cytosol)
   Genes: (EC970246_RS12390 or WP_000516970.1) or (WP_000516970.1 or EC970246_RS12390)

4. 4 carboxy 2 hydroxymuconate 6 semialdehyde dehydrogenase, EC 1.1.1.312
   5-Carboxymethyl-2-hydroxymuconate semialdehyde + Water + Nicotinamide adenine dinucleotide -> 5-Carboxymethyl-2-hydroxymuconate + 2 proton + Nicotinamide adenine dinucleotide - reduced  (cytosol)
   Genes: EC970246_RS12395 or WP_000757513.1

5. 5 carboxymethyl 2 hydroxymuconate delta isomerase, EC 5.3.3.10
   5-Carboxymethyl-2-hydroxymuconate <-> 5-Carboxy-2-oxohept-3-enedioate  (cytosol)
   Genes: EC970246_RS12385

6. 5 carboxy 2 oxohept 3 enedioate decarboxylation, EC 4.1.1.68
   5-Carboxy-2-oxohept-3-enedioate + proton -> 2-Hydroxyhepta-2-4-dienedioate + Carbon dioxide  (cytosol)
   Genes: EC970246_RS12400

7. 2-hydroxyhepta-2,4-diene-1,7-dioate isomerase, EC 4.1.1.68
   2-Hydroxyhepta-2-4-dienedioate <-> 2-Oxohept-3-ene-1,7-dioate  (cytosol)
   Genes: WP_000679089.1 or EC970246_RS12400

8. 2-oxo-hept-3-ene-1,7-dioate hydratase, EC 4.2.1.-
   2-Oxohept-3-ene-1,7-dioate + Water -> 2,4-Dihydroxyhept-2-enedioate  (cytosol)
   Genes: EC970246_RS12380 or WP_000459750.1

9. 2,4-dihydroxyhept-2-ene-1,7-dioic acid aldolase, EC 4.1.2.52
   2,4-Dihydroxyhept-2-enedioate -> Pyruvate + Succinic semialdehyde  (cytosol)
   Genes: EC970246_RS12375

10. Arogenate dehydrogenase (NAD+), EC 1.3.1.43
   L-Arogenate + Nicotinamide adenine dinucleotide <-> Carbon dioxide + Nicotinamide adenine dinucleotide - reduced + L-tyrosine  (cytosol)
   Genes: 869670.4.1941_10_23.peg

11. 2-iminoacetate synthase
   S-Adenosyl-L-methionine + Nicotinamide adenine dinucleotide phosphate - reduced + L-tyrosine <-> 5-Deoxyadenosine + proton + Iminoglycine + L-methionine + Nicotinamide adenine dinucleotide phosphate + p-Cresol  (cytosol)
   Genes: 869670.4.5359.peg

12. Tyrosine Transaminase, EC 2.6.1.1, 2.6.1.5, 2.6.1.57, 2.6.1.9
   2-Oxoglutarate + L-tyrosine <-> 3-(4-hydroxyphenyl)pyruvate + L-glutamate  (cytosol)
   Genes: 869670.4.1228_21.peg or 869670.4.235_21.peg or 869670.4.2942_21.peg or 869670.4.4498_20.peg or 869670.4.5035_16.peg

13. 4-Hydroxyphenylpyruvate:oxygen oxidoreductase (decarboxylating)
   2 3-(4-hydroxyphenyl)pyruvate + O2 -> 2 4-hydroxyphenylacetate + 2 Carbon dioxide  (cytosol)
   Genes: WP_000815362.1

14. 4-hydroxyphenylacetate,nadh[c]:oxygen oxidoreductase (3-hydroxylating), EC 1.14.13.3
   4-hydroxyphenylacetate + proton + Nicotinamide adenine dinucleotide - reduced + O2 -> (3,4-dihydroxyphenyl)acetate + Water + Nicotinamide adenine dinucleotide  (cytosol)
   Genes: EC970246_RS12360

15. 3-Maleylpyruvate cis-trans-isomerase
   Maleylpyruvate <-> 3-Fumarylpyruvate  (cytosol)
   Genes: WP_000861334.1 or WP_000969389.1

16. prephenate dehydrogenase, EC 1.3.1.12
   Nicotinamide adenine dinucleotide + Prephenate -> 3-(4-hydroxyphenyl)pyruvate + Carbon dioxide + Nicotinamide adenine dinucleotide - reduced  (cytosol)
   Genes: 869670.4.1941_10_23.peg

17. PrephenateNADP+ oxidoreductase(decarboxylating), EC 1.3.1.13
   Nicotinamide adenine dinucleotide phosphate + Prephenate -> 3-(4-hydroxyphenyl)pyruvate + Carbon dioxide + Nicotinamide adenine dinucleotide phosphate - reduced  (cytosol)
   Genes: EC970246_RS16885

18. ATP:[protein]-L-tyrosine O-phosphotransferase (receptor-type)
   ATP + proton + Protein tyrosine <-> Protein Tyrosine Phosphate + ADP  (cytosol)
   Genes: WP_001222726.1 or WP_001348329.1

Subsystem: Tyrosine metabolism